A KEGG organism pathway
Organism: Streptococcus iniae YSFST01-82 (Prokaryotes > Bacteria > Bacilli > Streptococcus)
Derived from the reference map by orthology, which does not show that the pathway is active here.

Genes
- SI82_03870: single-stranded DNA exonuclease [K07462; EC 3.1.-.-]
- SI82_00925: single-stranded DNA-binding protein [K03111]
- SI82_08645: single-stranded DNA-binding protein [K03111]
- SI82_10080: recombinase RecF [K03629]
- SI82_00265: DNA recombination protein RecO [K03584]
- SI82_03130: recombinase [K06187]
- SI82_09825: recombinase RecA [K03553]
- SI82_09465: DNA polymerase I [K02335; EC 2.7.7.7]
- SI82_09840: ATP-dependent DNA helicase RuvA [K03550]
- SI82_00350: ATP-dependent DNA helicase RuvB [K03551; EC 5.6.2.4]
- SI82_08485: ATP-dependent DNA helicase RecG [K03655; EC 5.6.2.4]
- SI82_08700: exodeoxyribonuclease V subunit alpha [K03581; EC 3.1.11.5]
- dnaE (SI82_04445): DNA polymerase III DnaE [K02337; EC 2.7.7.7]
- polC (SI82_01765): DNA polymerase III PolC [K03763; EC 2.7.7.7]
- SI82_00010: DNA polymerase III subunit beta [K02338; EC 2.7.7.7]
- SI82_03395: DNA polymerase III subunits gamma and tau [K02343; EC 2.7.7.7]
- SI82_03210: DNA polymerase III subunit delta [K02340; EC 2.7.7.7]
- SI82_07275: DNA polymerase III subunit delta' [K02341; EC 2.7.7.7]
- SI82_08890: DNA polymerase III subunit epsilon [K02342; EC 2.7.7.7]
- SI82_07875: primosomal protein DnaI [K04066; EC 5.6.2.4]

This pathway is Homologous recombination - Streptococcus iniae YSFST01-82.
KEGG pathway siz03440
Class: Genetic Information Processing > Replication and repair
